A KEGG organism pathway
Organism: Myroides sp. JBRI-B21084 (Prokaryotes > Bacteria > Bacteroidota > Myroides)
Projected from a reference pathway through KEGG orthologs, so not all of it need apply to this organism.

Reaction sequence 1
1. D-Glucose 1-phosphate => dTDP-glucose. dTTP + D-Glucose 1-phosphate <=> Diphosphate + dTDP-glucose (R02328, EC 2.7.7.24). Catalysed by glucose-1-phosphate thymidylyltransferase: rfbA (P3875_07095), P3875_08845.
2. dTDP-glucose => dTDP-4-oxo-6-deoxy-D-glucose. dTDP-glucose <=> dTDP-4-oxo-6-deoxy-D-glucose + H2O (R06513, EC 4.2.1.46). Catalysed by dTDP-glucose 4,6-dehydratase: rfbB (P3875_07050), P3875_09540.
3. dTDP-4-oxo-6-deoxy-D-glucose <=> dTDP-4-dehydro-beta-L-rhamnose (R06514, EC 5.1.3.13). Catalysed by dTDP-4-dehydrorhamnose 3,5-epimerase: rfbC (P3875_07060).
4. dTDP-4-dehydro-beta-L-rhamnose => dTDP-L-rhamnose. dTDP-L-rhamnose + NADP+ <=> dTDP-4-dehydro-beta-L-rhamnose + NADPH + H+ (R02777, EC 1.1.1.133). Catalysed by dTDP-4-dehydrorhamnose reductase: rfbD (P3875_07075).

The pathway described above: Polyketide sugar unit biosynthesis - Myroides sp. JBRI-B21084
KEGG pathway mcla00523
Class: Metabolism > Metabolism of terpenoids and polyketides

Modules complete in this genome
dTDP-L-Rha biosynthesis, Glc-1P => dTDP-L-Rha (M00793)
